Folate Metabolism in an organism or community that the file does not name
Subsystem of SRR9275357.asm1 (Gibbons-Lab/2021_microbiome_course_data), a genome-scale metabolic model of an organism or community that the file does not name. It holds 13 reactions and 13 genes.
The model file names no subsystems; reactions are grouped by the subsystem or pathway that their identifiers have in BiGG, VMH, KEGG or MetaCyc, so a group may be only a fragment of its pathway.

1. Folate reductase (FOLR2), EC 1.5.1.3
   Folate + NADPH + H+ → 7,8-Dihydrofolate + NADP+  (cytosol)
   Genes: k141_33_14

2. Formate-tetrahydrofolate ligase (FTHFLi), EC 6.3.4.3
   ATP + Formate + 5,6,7,8-Tetrahydrofolate → 10-Formyltetrahydrofolate + ADP + Phosphate  (cytosol)
   Genes: k141_63_8 or k141_71_14

3. Methenyltetrahydrofolate cyclohydrolase (MTHFC), EC 1.5.1.15, 3.5.4.9
   H2O + 5,10-Methenyltetrahydrofolate ⇌ 10-Formyltetrahydrofolate + H+  (cytosol)
   Genes: k141_63_8 or k141_71_14

4. Glycolaldehyde dehydrogenase (GCALDD), EC 1.2.1.21
   Glycolaldehyde + H2O + NAD+ → Glycolate + 2 H+ + NADH  (cytosol)
   Genes: k141_16_41

5. Glycine Cleavage System (GLYCL), EC 1.4.4.2, 1.8.1.4, 2.1.2.10
   Glycine + NAD+ + 5,6,7,8-Tetrahydrofolate → CO2 + 5,10-Methylenetetrahydrofolate + NADH + Ammonium  (cytosol)
   Genes: k141_71_94 or (k141_20_68 and k141_46_53) or (k141_20_68 and k141_71_94)

6. Methylenetetrahydrofolate dehydrogenase (NADP) (MTHFD), EC 1.5.1.5
   5,10-Methylenetetrahydrofolate + NADP+ ⇌ 5,10-Methenyltetrahydrofolate + NADPH  (cytosol)
   Genes: k141_63_8 or k141_71_14

7. Methenyltetrahydrofolate cyclohydrolase (MTHFC_1), EC 1.5.1.15, 3.5.4.9
   H2O + 5,10-Methenyltetrahydrofolate → 10-Formyltetrahydrofolate + H+  (cytosol)
   Genes: k141_71_14

8. Tetrahydrofolate aminomethyltransferase (THFAT), EC 2.1.2.10
   H2O + 5,10-Methenyltetrahydrofolate → 5-Formyltetrahydrofolate + H+  (cytosol)
   Genes: k141_71_52

9. 5 formethyltetrahydrofolate cyclo ligase (FTHFCL), EC 6.3.3.2
   5-Formyltetrahydrofolate + ATP → ADP + 5,10-Methenyltetrahydrofolate + Phosphate  (cytosol)
   Genes: k141_7_15

10. Methylenetetrahydrofolate dehydrogenase  NAD (MTHFD2i), EC 1.5.1.15
   5,10-Methylenetetrahydrofolate + NAD+ → 5,10-Methenyltetrahydrofolate + NADH  (cytosol)
   Genes: k141_71_14

11. 5 10 methylenetetrahydrofolatereductase  NADPH (MTHFR3), EC 1.5.1.20
   2 H+ + 5,10-Methylenetetrahydrofolate + NADPH → 5-Methyltetrahydrofolate + NADP+  (cytosol)
   Genes: k141_52_2

12. 2-amino-4-hydroxy-6-hydroxymethyldihydropteridine diphosphokinase (HPPK)
   2 Amino 4 hydroxy 6 hydroxymethyl 7 8 dihydropteridine + ATP → 2 Amino 4 hydroxy 6 hydroxymethyl 7 8 dihydropteridine diphosphate + AMP + H+  (cytosol)
   Genes: k141_33_32 or k141_33_34

13. Dihydropteroate synthase (FOLD3), EC 2.5.1.15
   2 Amino 4 hydroxy 6 hydroxymethyl 7 8 dihydropteridine diphosphate + 4-Aminobenzoate → Dihydropteroate + Diphosphate  (cytosol)
   Genes: k141_33_33